A KEGG organism pathway
Organism: Nocardioides rotundus (Prokaryotes > Bacteria > Actinomycetota > Nocardioides)
Derived from the reference map by orthology, which does not show that the pathway is active here.
Only part of this genome's gene assignments is listed here. (part 1 of 2)

Reaction sequence 1
1) Uroporphyrinogen III => Precorrin 2. 2 S-Adenosyl-L-methionine + Uroporphyrinogen III <=> 2 S-Adenosyl-L-homocysteine + Precorrin 2 (R03194, EC 2.1.1.107). Catalysed by uroporphyrin-III C-methyltransferase / precorrin-2 dehydrogenase / sirohydrochlorin ferrochelatase: cobA (K8W59_09125); uroporphyrinogen III methyltransferase / synthase: K8W59_16445.
2) Precorrin 2 => Precorrin 3A. S-Adenosyl-L-methionine + Precorrin 2 <=> S-Adenosyl-L-homocysteine + Precorrin 3A + H+ (R03948, EC 2.1.1.130). Catalysed by precorrin-2 C20-methyltransferase / precorrin-3B C17-methyltransferase: K8W59_16045.
3) Precorrin 3A => Precorrin 3B. Precorrin 3A + Oxygen + NADH + H+ <=> Precorrin 3B + NAD+ + H2O (R05217, EC 1.14.13.83). Catalysed by precorrin-3B synthase: K8W59_16035.
4) Precorrin 3B => Precorrin 4. S-Adenosyl-L-methionine + Precorrin 3B <=> S-Adenosyl-L-homocysteine + Precorrin 4 (R05180, EC 2.1.1.131). Catalysed by precorrin-2 C20-methyltransferase / precorrin-3B C17-methyltransferase: K8W59_16045.
5) Precorrin 4 => Precorrin 5. S-Adenosyl-L-methionine + Precorrin 4 <=> S-Adenosyl-L-homocysteine + Precorrin 5 (R05181, EC 2.1.1.133). Catalysed by precorrin-4/cobalt-precorrin-4 C11-methyltransferase: cobM (K8W59_16050).
6) Precorrin 5 => Precorrin 6X. Precorrin 6X + Acetate + S-Adenosyl-L-homocysteine <=> Precorrin 5 + S-Adenosyl-L-methionine + H2O (R05219, EC 2.1.1.152). Catalysed by precorrin-6A synthase: cobF (K8W59_15995).
7) Precorrin 6X => Precorrin 6Y. Precorrin 6Y + NADP+ <=> Precorrin 6X + NADPH + H+ (R05150, EC 1.3.1.54). Catalysed by precorrin-6A/cobalt-precorrin-6A reductase: K8W59_16120.
8) Precorrin 6Y => Precorrin 8X. 2 S-Adenosyl-L-methionine + Precorrin 6Y <=> 2 S-Adenosyl-L-homocysteine + Precorrin 8X + CO2 (R05149, EC 2.1.1.132). Catalysed by precorrin-6B C5,15-methyltransferase / cobalt-precorrin-6B C5,C15-methyltransferase: cbiE (K8W59_16100).
9) Precorrin 8X <=> Hydrogenobyrinate (R05177, EC 5.4.99.61). Catalysed by precorrin-8X/cobalt-precorrin-8 methylmutase: K8W59_16040.
10) Hydrogenobyrinate => Hydrogenobyrinate a,c diamide. Hydrogenobyrinate + 2 L-Glutamine + 2 ATP + 2 H2O <=> Hydrogenobyrinate a,c diamide + 2 Orthophosphate + 2 L-Glutamate + 2 ADP (R05224, EC 6.3.5.9). Catalysed by cobyrinic acid a,c-diamide synthase: K8W59_16115.
11) Hydrogenobyrinate a,c diamide => Cob(II)yrinate a,c diamide. Hydrogenobyrinate a,c diamide + Cobalt ion + ATP + H2O <=> Cob(II)yrinate a,c diamide + Orthophosphate + ADP + H+ (R05227, EC 6.6.1.2). Catalysed by cobaltochelatase CobN: cobN (K8W59_16000); cobaltochelatase CobS: K8W59_01135; cobaltochelatase CobT: K8W59_01130.

Reaction sequence 2
1) L-Glutamyl-tRNA(Glu) => (S)-4-Amino-5-oxopentanoate. L-Glutamyl-tRNA(Glu) + NADPH + H+ <=> (S)-4-Amino-5-oxopentanoate + tRNA(Glu) + NADP+ (R04109, EC 1.2.1.70). Catalysed by glutamyl-tRNA reductase: K8W59_16455.
2) (S)-4-Amino-5-oxopentanoate => 5-Aminolevulinate. 5-Aminolevulinate <=> (S)-4-Amino-5-oxopentanoate (R02272, EC 5.4.3.8). Catalysed by glutamate-1-semialdehyde 2,1-aminomutase: hemL (K8W59_16430).
3) 5-Aminolevulinate => Porphobilinogen. 2 5-Aminolevulinate <=> Porphobilinogen + 2 H2O (R00036, EC 4.2.1.24). Catalysed by porphobilinogen synthase: hemB (K8W59_16440).
4) Porphobilinogen => Hydroxymethylbilane. 4 Porphobilinogen + H2O <=> Hydroxymethylbilane + 4 Ammonia (R00084, EC 2.5.1.61). Catalysed by hydroxymethylbilane synthase: hemC (K8W59_16450).
5) Hydroxymethylbilane => Uroporphyrinogen III. Hydroxymethylbilane <=> Uroporphyrinogen III + H2O (R03165, EC 4.2.1.75). Catalysed by uroporphyrinogen III methyltransferase / synthase: K8W59_16445.
6) Uroporphyrinogen III => Coproporphyrinogen III. Uroporphyrinogen III <=> Coproporphyrinogen III + 4 CO2 (R03197, EC 4.1.1.37). Catalysed by uroporphyrinogen decarboxylase: hemE (K8W59_03230).
7) Coproporphyrinogen III => Coproporphyrin III. Coproporphyrinogen III + 3 Oxygen <=> Coproporphyrin III + 3 Hydrogen peroxide (R04178, EC 1.3.3.15). Catalysed by protoporphyrinogen/coproporphyrinogen III oxidase: hemG (K8W59_03290).
8) Coproporphyrin III => Fe-coproporphyrin III. Fe-coproporphyrin III + 2 H+ <=> Coproporphyrin III + Fe2+ (R11329, EC 4.99.1.9). Catalysed by protoporphyrin/coproporphyrin ferrochelatase: K8W59_10285.
9) Fe-coproporphyrin III => Heme. Fe-coproporphyrin III + 2 Hydrogen peroxide <=> Heme + 2 CO2 + 4 H2O (R11522, EC 1.3.98.5). Catalysed by hydrogen peroxide-dependent heme synthase: K8W59_03295.

Reaction sequence 3
1) L-Glutamyl-tRNA(Glu) => (S)-4-Amino-5-oxopentanoate. Reaction R04109 (K8W59_16455), as in step 1 of reaction sequence 2.
2) (S)-4-Amino-5-oxopentanoate => 5-Aminolevulinate. Reaction R02272 (hemL), as in step 2 of reaction sequence 2.
3) 5-Aminolevulinate => Porphobilinogen. Reaction R00036 (hemB), as in step 3 of reaction sequence 2.
4) Porphobilinogen => Hydroxymethylbilane. Reaction R00084 (hemC), as in step 4 of reaction sequence 2.
5) Hydroxymethylbilane => Uroporphyrinogen III. Reaction R03165 (K8W59_16445), as in step 5 of reaction sequence 2.
6) Uroporphyrinogen III => Precorrin 2. Reaction R03194 (cobA, K8W59_16445), as in step 1 of reaction sequence 1.
7) Precorrin 2 => Sirohydrochlorin. Precorrin 2 + NAD+ <=> Sirohydrochlorin + NADH + H+ (R03947, EC 1.3.1.76). Catalysed by uroporphyrin-III C-methyltransferase / precorrin-2 dehydrogenase / sirohydrochlorin ferrochelatase: cobA.
8) Sirohydrochlorin => Siroheme. Siroheme + 2 H+ <=> Fe2+ + Sirohydrochlorin (R02864, EC 4.99.1.4). Catalysed by uroporphyrin-III C-methyltransferase / precorrin-2 dehydrogenase / sirohydrochlorin ferrochelatase: cobA.

Reaction sequence 4 (genes listed for only part of it)
1) GTP => Formamidopyrimidine nucleoside triphosphate. GTP + H2O <=> Formamidopyrimidine nucleoside triphosphate (R00428, EC 3.5.4.16). Catalysed by GTP cyclohydrolase IA: folE (K8W59_16730).
2) Formamidopyrimidine nucleoside triphosphate => 2,5-Diaminopyrimidine nucleoside triphosphate. Formamidopyrimidine nucleoside triphosphate + H2O <=> 2,5-Diaminopyrimidine nucleoside triphosphate + Formate (R05046, EC 3.5.4.16). Catalysed by GTP cyclohydrolase IA: folE.
3) 2,5-Diaminopyrimidine nucleoside triphosphate <=> 2,5-Diamino-6-(5'-triphosphoryl-3',4'-trihydroxy-2'-oxopentyl)-amino-4-oxopyrimidine (R05048, EC 3.5.4.16). Catalysed by GTP cyclohydrolase IA: folE.
4) 2,5-Diamino-6-(5'-triphosphoryl-3',4'-trihydroxy-2'-oxopentyl)-amino-4-oxopyrimidine => 7,8-Dihydroneopterin 3'-triphosphate. 7,8-Dihydroneopterin 3'-triphosphate + H2O <=> 2,5-Diamino-6-(5'-triphosphoryl-3',4'-trihydroxy-2'-oxopentyl)-amino-4-oxopyrimidine (R04639, EC 3.5.4.16). Catalysed by GTP cyclohydrolase IA: folE.
5) 7,8-Dihydroneopterin 3'-triphosphate => Dihydroneopterin phosphate. Reaction R04638.
6) Dihydroneopterin phosphate => 7,8-Dihydroneopterin. Reaction R04621.
- Alternative to steps 5-6: 7,8-Dihydroneopterin 3'-triphosphate => 7,8-Dihydroneopterin. 7,8-Dihydroneopterin 3'-triphosphate + 3 H2O <=> 7,8-Dihydroneopterin + 3 Orthophosphate (R04620, EC 3.1.3.1). Catalysed by alkaline phosphatase D: K8W59_03090, K8W59_03100, K8W59_14035.
7) 7,8-Dihydroneopterin => 6-(Hydroxymethyl)-7,8-dihydropterin. 7,8-Dihydroneopterin <=> Glycolaldehyde + 6-(Hydroxymethyl)-7,8-dihydropterin (R03504, EC 4.1.2.25). Catalysed by 7,8-dihydroneopterin aldolase/epimerase/oxygenase: folB (K8W59_16715).
8) 6-(Hydroxymethyl)-7,8-dihydropterin => 6-Hydroxymethyl-7,8-dihydropterin diphosphate. ATP + 6-(Hydroxymethyl)-7,8-dihydropterin <=> AMP + 6-Hydroxymethyl-7,8-dihydropterin diphosphate (R03503, EC 2.7.6.3). Catalysed by 2-amino-4-hydroxy-6-hydroxymethyldihydropteridine diphosphokinase: folK (K8W59_16710).
9) From the product of step 7: 6-(Hydroxymethyl)-7,8-dihydropterin => Dihydropteroate. 6-(Hydroxymethyl)-7,8-dihydropterin + 4-Aminobenzoate <=> Dihydropteroate + H2O (R03066, EC 2.5.1.15). Catalysed by dihydropteroate synthase: K8W59_15410, folP (K8W59_16720).
10) From the product of step 8: 6-Hydroxymethyl-7,8-dihydropterin diphosphate => Dihydropteroate. 6-Hydroxymethyl-7,8-dihydropterin diphosphate + 4-Aminobenzoate <=> Diphosphate + Dihydropteroate (R03067, EC 2.5.1.15). Catalysed by dihydropteroate synthase: K8W59_15410, folP.
11) Dihydropteroate => Dihydrofolate. ATP + Dihydropteroate + L-Glutamate <=> ADP + Orthophosphate + Dihydrofolate (R02237, EC 6.3.2.12, 6.3.2.17). Catalysed by dihydrofolate synthase / folylpolyglutamate synthase: K8W59_14285.
12) Dihydrofolate <=> Tetrahydrofolate. Tetrahydrofolate + NAD+ <=> Dihydrofolate + NADH + H+ (R00936, EC 1.5.1.3). Catalysed by dihydrofolate reductase: K8W59_06960. Alternatively: Tetrahydrofolate + NADP+ <=> Dihydrofolate + NADPH + H+ (R00939, EC 1.5.1.3). Catalysed by dihydrofolate reductase: K8W59_06960.

Reaction sequence 5
1) UMP <=> UDP. ATP + UMP <=> ADP + UDP (R00158, EC 2.7.4.22). Catalysed by uridylate kinase: pyrH (K8W59_13430).
2) UDP <=> UTP. ATP + UDP <=> ADP + UTP (R00156, EC 2.7.4.6). Catalysed by nucleoside-diphosphate kinase: ndk (K8W59_14255).
3) UTP => CTP. ATP + UTP + Ammonia <=> ADP + Orthophosphate + CTP (R00571, EC 6.3.4.2). Catalysed by CTP synthase: K8W59_07980. Alternatively: ATP + UTP + L-Glutamine + H2O <=> ADP + Orthophosphate + CTP + L-Glutamate (R00573, EC 6.3.4.2). Catalysed by CTP synthase: K8W59_07980.
4) CTP <=> CDP. ATP + CDP <=> ADP + CTP (R00570, EC 2.7.4.6). Catalysed by nucleoside-diphosphate kinase: ndk.

Reaction sequence 6
1) L-Aspartate => Iminoaspartate. L-Aspartate + Oxygen <=> Iminoaspartate + Hydrogen peroxide (R00481, EC 1.4.3.16). Catalysed by L-aspartate oxidase: K8W59_16635.
2) Iminoaspartate => Quinolinate. Quinolinate + 2 H2O + Orthophosphate <=> Iminoaspartate + Glycerone phosphate (R04292, EC 2.5.1.72). Catalysed by quinolinate synthase: nadA (K8W59_13075).
3) Quinolinate => Nicotinate D-ribonucleotide. Nicotinate D-ribonucleotide + Diphosphate + CO2 <=> Quinolinate + 5-Phospho-alpha-D-ribose 1-diphosphate (R03348, EC 2.4.2.19). Catalysed by nicotinate-nucleotide pyrophosphorylase (carboxylating): nadC (K8W59_16630).
4) Nicotinate D-ribonucleotide => Deamino-NAD+. ATP + Nicotinate D-ribonucleotide <=> Diphosphate + Deamino-NAD+ (R03005, EC 2.7.7.18). Catalysed by nicotinate-nucleotide adenylyltransferase: nadD (K8W59_10870).
5) Deamino-NAD+ => NAD+. ATP + Deamino-NAD+ + L-Glutamine + H2O <=> AMP + Diphosphate + NAD+ + L-Glutamate (R00257, EC 6.3.5.1). Catalysed by NAD+ synthase (glutamine-hydrolysing): K8W59_06420.

Reaction sequence 7
1) Pantothenate => D-4'-Phosphopantothenate. ATP + Pantothenate <=> ADP + D-4'-Phosphopantothenate (R03018, EC 2.7.1.33). Catalysed by type I pantothenate kinase: coaA (K8W59_05400); type III pantothenate kinase: K8W59_16625.
2) D-4'-Phosphopantothenate => (R)-4'-Phosphopantothenoyl-L-cysteine. CTP + D-4'-Phosphopantothenate + L-Cysteine <=> CMP + Diphosphate + (R)-4'-Phosphopantothenoyl-L-cysteine (R04231, EC 6.3.2.5). Catalysed by phosphopantothenoylcysteine decarboxylase / phosphopantothenate---cysteine ligase: coaBC (K8W59_07655).
3) (R)-4'-Phosphopantothenoyl-L-cysteine => Pantetheine 4'-phosphate. (R)-4'-Phosphopantothenoyl-L-cysteine <=> Pantetheine 4'-phosphate + CO2 (R03269, EC 4.1.1.36). Catalysed by phosphopantothenoylcysteine decarboxylase / phosphopantothenate---cysteine ligase: coaBC.
4) Pantetheine 4'-phosphate => Dephospho-CoA. ATP + Pantetheine 4'-phosphate <=> Diphosphate + Dephospho-CoA (R03035, EC 2.7.7.3). Catalysed by pantetheine-phosphate adenylyltransferase: coaD (K8W59_13650).
5) Dephospho-CoA => CoA. ATP + Dephospho-CoA <=> ADP + CoA (R00130, EC 2.7.1.24). Catalysed by dephospho-CoA kinase: coaE (K8W59_10445).

Reaction sequence 8
1) IMP => N6-(1,2-Dicarboxyethyl)-AMP. GTP + IMP + L-Aspartate <=> GDP + Orthophosphate + N6-(1,2-Dicarboxyethyl)-AMP (R01135, EC 6.3.4.4). Catalysed by adenylosuccinate synthase: K8W59_15875.
2) N6-(1,2-Dicarboxyethyl)-AMP => AMP. N6-(1,2-Dicarboxyethyl)-AMP <=> Fumarate + AMP (R01083, EC 4.3.2.2). Catalysed by adenylosuccinate lyase: purB (K8W59_15865).
3) AMP => ADP. ATP + AMP <=> 2 ADP (R00127, EC 2.7.4.3). Catalysed by adenylate kinase: K8W59_05260.
4) ADP => ATP. ATP + NDP <=> ADP + Nucleoside triphosphate (R00331, EC 2.7.4.6). Catalysed by nucleoside-diphosphate kinase: ndk.

Reaction sequence 9
1) Tetrahydrofolate => 5,10-Methylenetetrahydrofolate. 5,10-Methylenetetrahydrofolate + Glycine + H2O <=> Tetrahydrofolate + L-Serine (R00945, EC 2.1.2.1). Catalysed by glycine hydroxymethyltransferase: K8W59_07140.
2) 5,10-Methylenetetrahydrofolate <=> 5,10-Methenyltetrahydrofolate. 5,10-Methylenetetrahydrofolate + NADP+ <=> 5,10-Methenyltetrahydrofolate + NADPH (R01220, EC 1.5.1.5). Catalysed by methylenetetrahydrofolate dehydrogenase (NADP+) / methenyltetrahydrofolate cyclohydrolase: K8W59_12670.
3) 5,10-Methenyltetrahydrofolate <=> 10-Formyltetrahydrofolate. 5,10-Methenyltetrahydrofolate + H2O <=> 10-Formyltetrahydrofolate + H+ (R01655, EC 3.5.4.9). Catalysed by methylenetetrahydrofolate dehydrogenase (NADP+) / methenyltetrahydrofolate cyclohydrolase: K8W59_12670.
4) 10-Formyltetrahydrofolate => Tetrahydrofolate. Tetrahydrofolate + Formate + ATP <=> ADP + Orthophosphate + 10-Formyltetrahydrofolate (R00943, EC 6.3.4.3). Catalysed by formate--tetrahydrofolate ligase: K8W59_17875.

Reaction sequence 10
1) Octanoyl-[acp] => [Lipoyl-carrier protein E2]-N6-octanoyl-L-lysine. Octanoyl-[acp] + Lipoyl-carrier protein E2 <=> [Lipoyl-carrier protein E2]-N6-octanoyl-L-lysine + Acyl-carrier protein (R12427, EC 2.3.1.181). Catalysed by lipoyl(octanoyl) transferase: lipB (K8W59_06895).
2) [Lipoyl-carrier protein E2]-N6-octanoyl-L-lysine => Enzyme N6-(dihydrolipoyl)lysine. [Lipoyl-carrier protein E2]-N6-octanoyl-L-lysine + [Fe-S] cluster scaffold protein carrying a [4Fe-4S]2+ cluster + 2 S-Adenosyl-L-methionine + 2 Reduced [2Fe-2S] ferredoxin + 8 H+ <=> Enzyme N6-(dihydrolipoyl)lysine + [Fe-S] cluster scaffold protein + 2 Hydrogen sulfide + 4 Fe2+ + 2 L-Methionine + 2 5'-Deoxyadenosine + 2 Oxidized [2Fe-2S] ferredoxin (R12423, EC 2.8.1.8). Catalysed by lipoyl synthase: lipA (K8W59_06880).
3) From the substrate of step 1: Octanoyl-[acp] => [Glycine cleavage system H]-N6-octanoyl-L-lysine. Octanoyl-[acp] + Glycine cleavage system H <=> [Glycine cleavage system H]-N6-octanoyl-L-lysine + Acyl-carrier protein (R12428, EC 2.3.1.181). Catalysed by lipoyl(octanoyl) transferase: lipB.
4) [Glycine cleavage system H]-N6-octanoyl-L-lysine => Dihydrolipoylprotein. [Glycine cleavage system H]-N6-octanoyl-L-lysine + [Fe-S] cluster scaffold protein carrying a [4Fe-4S]2+ cluster + 2 S-Adenosyl-L-methionine + 2 Reduced [2Fe-2S] ferredoxin + 8 H+ <=> Dihydrolipoylprotein + [Fe-S] cluster scaffold protein + 2 Hydrogen sulfide + 4 Fe2+ + 2 L-Methionine + 2 5'-Deoxyadenosine + 2 Oxidized [2Fe-2S] ferredoxin (R12424, EC 2.8.1.8). Catalysed by lipoyl synthase: lipA.

Reaction sequence 11 (genes listed for only part of it)
1) L-Glutamate => L-Glutamyl-tRNA(Glu). tRNA(Glu) + L-Glutamate + ATP <=> L-Glutamyl-tRNA(Glu) + Diphosphate + AMP (R05578, EC 6.1.1.17). Catalysed by glutamyl-tRNA synthetase: gltX (K8W59_13835).
2) L-Glutamyl-tRNA(Glu) => (S)-4-Amino-5-oxopentanoate. Reaction R04109 (K8W59_16455), as in step 1 of reaction sequence 2.
3) (S)-4-Amino-5-oxopentanoate => 5-Aminolevulinate. Reaction R02272 (hemL), as in step 2 of reaction sequence 2.
4) 5-Aminolevulinate => Porphobilinogen. Reaction R00036 (hemB), as in step 3 of reaction sequence 2.
5) Porphobilinogen => Hydroxymethylbilane. Reaction R00084 (hemC), as in step 4 of reaction sequence 2.
6) Hydroxymethylbilane => Uroporphyrinogen III. Reaction R03165 (K8W59_16445), as in step 5 of reaction sequence 2.
7) Uroporphyrinogen III => Coproporphyrinogen III. Reaction R03197 (hemE), as in step 6 of reaction sequence 2.
8) Coproporphyrinogen III => Protoporphyrinogen IX. Reaction R03220 or R06895.
9) Protoporphyrinogen IX => Protoporphyrin. Protoporphyrinogen IX + 3 Oxygen <=> Protoporphyrin + 3 Hydrogen peroxide (R03222, EC 1.3.3.4). Catalysed by protoporphyrinogen/coproporphyrinogen III oxidase: hemG.
10) Protoporphyrin => Heme. Protoporphyrin + Fe2+ <=> Heme + 2 H+ (R00310, EC 4.98.1.1). Catalysed by protoporphyrin/coproporphyrin ferrochelatase: K8W59_10285.

Reaction sequence 12 (genes listed for only part of it)
1) GTP => 2,5-Diamino-6-(5-phospho-D-ribosylamino)pyrimidin-4(3H)-one. GTP + 4 H2O <=> Formate + 2,5-Diamino-6-(5-phospho-D-ribosylamino)pyrimidin-4(3H)-one + 2 Orthophosphate (R00425, EC 3.5.4.25). Catalysed by GTP cyclohydrolase II: K8W59_19920; 3,4-dihydroxy 2-butanone 4-phosphate synthase / GTP cyclohydrolase II: K8W59_07755.
2) 2,5-Diamino-6-(5-phospho-D-ribosylamino)pyrimidin-4(3H)-one => 5-Amino-6-(5'-phosphoribosylamino)uracil. 2,5-Diamino-6-(5-phospho-D-ribosylamino)pyrimidin-4(3H)-one + H2O <=> 5-Amino-6-(5'-phosphoribosylamino)uracil + Ammonia (R03459, EC 3.5.4.26). Catalysed by diaminohydroxyphosphoribosylaminopyrimidine deaminase / 5-amino-6-(5-phosphoribosylamino)uracil reductase: ribD (K8W59_07740).
3) 5-Amino-6-(5'-phosphoribosylamino)uracil => 5-Amino-6-(5'-phospho-D-ribitylamino)uracil. 5-Amino-6-(5'-phospho-D-ribitylamino)uracil + NADP+ <=> 5-Amino-6-(5'-phosphoribosylamino)uracil + NADPH + H+ (R03458, EC 1.1.1.193). Catalysed by diaminohydroxyphosphoribosylaminopyrimidine deaminase / 5-amino-6-(5-phosphoribosylamino)uracil reductase: ribD.
4) 5-Amino-6-(5'-phospho-D-ribitylamino)uracil => 5-Amino-6-(1-D-ribitylamino)uracil. Reaction R07280.
5) New starting compound: D-Ribulose 5-phosphate => L-3,4-Dihydroxybutan-2-one 4-phosphate. D-Ribulose 5-phosphate <=> L-3,4-Dihydroxybutan-2-one 4-phosphate + Formate (R07281, EC 4.1.99.12). Catalysed by 3,4-dihydroxy 2-butanone 4-phosphate synthase / GTP cyclohydrolase II: K8W59_07755.
6) 5-Amino-6-(1-D-ribitylamino)uracil + L-3,4-Dihydroxybutan-2-one 4-phosphate => 6,7-Dimethyl-8-(D-ribityl)lumazine. 5-Amino-6-(1-D-ribitylamino)uracil + L-3,4-Dihydroxybutan-2-one 4-phosphate <=> 6,7-Dimethyl-8-(D-ribityl)lumazine + 2 H2O + Orthophosphate (R04457, EC 2.5.1.78). Catalysed by 6,7-dimethyl-8-ribityllumazine synthase: ribH (K8W59_07760).
7) 6,7-Dimethyl-8-(D-ribityl)lumazine => Riboflavin. 2 6,7-Dimethyl-8-(D-ribityl)lumazine <=> Riboflavin + 5-Amino-6-(1-D-ribitylamino)uracil (R00066, EC 2.5.1.9). Catalysed by riboflavin synthase: K8W59_07745.
8) Riboflavin => FMN. ATP + Riboflavin <=> ADP + FMN (R00549, EC 2.7.1.26). Catalysed by riboflavin kinase / FMN adenylyltransferase: K8W59_13255.
9) FMN => FAD. ATP + FMN <=> Diphosphate + FAD (R00161, EC 2.7.7.2). Catalysed by riboflavin kinase / FMN adenylyltransferase: K8W59_13255.

Reaction sequence 13
1) Cob(II)yrinate a,c diamide => Adenosyl cobyrinate a,c diamide. 2 ATP + 2 Cob(II)yrinate a,c diamide + [Reduced NADPH---hemoprotein reductase] <=> 2 Triphosphate + 2 Adenosyl cobyrinate a,c diamide + [Oxidized NADPH---hemoprotein reductase] (R12184, EC 2.5.1.17). Catalysed by cob(I)alamin adenosyltransferase: K8W59_11265; cob(I)alamin adenosyltransferase: cobO (K8W59_16110).
2) Adenosyl cobyrinate a,c diamide => Adenosyl cobyrinate hexaamide. Adenosyl cobyrinate a,c diamide + 4 L-Glutamine + 4 ATP + 4 H2O <=> Adenosyl cobyrinate hexaamide + 4 L-Glutamate + 4 Orthophosphate + 4 ADP (R05225, EC 6.3.5.10). Catalysed by adenosylcobyric acid synthase: K8W59_00385.
3) Adenosyl cobyrinate hexaamide => Adenosyl cobinamide. ATP + Adenosyl cobyrinate hexaamide + (R)-1-Aminopropan-2-ol <=> ADP + Orthophosphate + Adenosyl cobinamide (R07302, EC 6.3.1.10). Catalysed by adenosylcobinamide-phosphate synthase: cbiB (K8W59_00395).
4) Adenosyl cobinamide => Adenosyl cobinamide phosphate. Adenosyl cobinamide + ATP <=> Adenosyl cobinamide phosphate + ADP (R05221, EC 2.7.1.156). Catalysed by adenosylcobinamide kinase / adenosylcobinamide-phosphate guanylyltransferase: cobU (K8W59_00400). Alternatively: Adenosyl cobinamide + GTP <=> Adenosyl cobinamide phosphate + GDP (R06558, EC 2.7.1.156). Catalysed by adenosylcobinamide kinase / adenosylcobinamide-phosphate guanylyltransferase: cobU.
- Alternative to steps 3-4: Adenosyl cobyrinate hexaamide => Adenosyl cobinamide phosphate. Adenosyl cobyrinate hexaamide + D-1-Aminopropan-2-ol O-phosphate + ATP <=> Adenosyl cobinamide phosphate + ADP + Orthophosphate (R06529, EC 6.3.1.10). Catalysed by adenosylcobinamide-phosphate synthase: cbiB.
5) Adenosyl cobinamide phosphate => Adenosine-GDP-cobinamide. Adenosyl cobinamide phosphate + GTP <=> Adenosine-GDP-cobinamide + Diphosphate (R05222, EC 2.7.7.62). Catalysed by adenosylcobinamide kinase / adenosylcobinamide-phosphate guanylyltransferase: cobU.

The pathway described above: Biosynthesis of cofactors - Nocardioides rotundus
KEGG pathway nro01240
Class: Pathway map
